Benzoate degradation in Streptococcus equi subsp. equi (strain 4047)
Subsystem of Path2Models BMID000000140215, a genome-scale metabolic model of Streptococcus equi subsp. equi (strain 4047). It holds 4 reactions and 6 genes.
The model assigns no subsystems; reactions are grouped by the KEGG pathway of their KEGG reaction, so a group may be only a fragment of its pathway. Arrows are two-way because the pipeline did not curate directions.

- CoA + acetoacetyl-CoA(4-) <-> 2 acetyl-CoA(4-) in the intracellular. Acetyl-CoA:acetyl-CoA C-acetyltransferase (EC 2.3.1.16, 2.3.1.9), encoded by SEQ_1580 or SEQ_1627.
- CoA + 3-oxopimeloyl-CoA(5-) <-> acetyl-CoA(4-) + glutaryl-CoA(5-) in the intracellular. R05586 (EC 2.3.1.-), encoded by SEQ_0598 or SEQ_1164.
- H(+) + NADH(2-) + acetyl-CoA(4-) <-> CoA + acetaldehyde + NAD(+) in the intracellular. acetaldehyde:NAD+ oxidoreductase (CoA-acetylating) (EC 1.2.1.10), encoded by SEQ_0044.
- (3E)-2-oxohex-3-enedioate <-> (3E)-2-oxohex-3-enedioate in the intracellular. R03966 (EC 5.3.2.-, 5.3.2.6), encoded by SEQ_1159.